24_shewanella_putrefaciens_gca_002157365 (hariszaf/metabolic_toy_model): Pyruvate metabolism
Organism: an organism or community that the file does not name
10 reactions and 11 genes.
The model file names no subsystems; reactions are grouped by the subsystem or pathway that their identifiers have in BiGG, VMH, KEGG or MetaCyc, so a group may be only a fragment of its pathway.

- Phosphate + Oxaloacetate + H+ <=> H2O + CO2 + Phosphoenolpyruvate in the cytosol. phosphate:oxaloacetate carboxy-lyase (adding phosphate;phosphoenolpyruvate-forming) (EC 4.1.1.31), encoded by ENSB:5YIyiR0XmNq0Q4y.
- H2O + Acetylphosphate => Phosphate + Acetate + H+ in the cytosol. Acetyl phosphate phosphohydrolase (EC 3.6.1.7), encoded by ENSB:Ni1TGnbMY8rLXjI or ENSB:QTLQ9_Y5ufeuD7L.
- H2O + (R)-S-Lactoylglutathione => GSH + H+ + D-Lactate in the cytosol. (R)-S-Lactoylglutathione hydrolase (EC 3.1.2.6), encoded by ENSB:FKqNxxDDsg3_kOg.
- (R)-S-Lactoylglutathione <=> GSH + 2-Oxopropanal in the cytosol. (R)-S-Lactoylglutathione methylglyoxal-lyase (isomerizing) (EC 4.4.1.5), encoded by ENSB:4yYYJOeXSQwGp-l.
- NAD + D-Lactate <=> NADH + Pyruvate + H+ in the cytosol. (R)-Lactate:NAD+ oxidoreductase (EC 1.1.1.28), encoded by ENSB:ag6PfXxr-dwo52n.
- H2O + ATP + Pyruvate => Phosphate + AMP + Phosphoenolpyruvate + 3 H+ in the cytosol. ATP:pyruvate,water phosphotransferase (EC 2.7.9.2), encoded by ENSB:dmzhHyA2blq6XFY.
- Acetyl-CoA + Formate => CoA + Pyruvate in the cytosol. Acetyl-CoA:formate C-acetyltransferase (EC 2.3.1.54), encoded by ENSB:Dfja4dZkGpMK0xx.
- H2O + Acetyl-CoA + Glyoxalate => CoA + H+ + L-Malate in the cytosol. acetyl-CoA:glyoxylate C-acetyltransferase (thioester-hydrolysing, carboxymethyl-forming) (EC 2.3.3.9, 4.1.3.2), encoded by ENSB:HfqA2B0kaF0xfpq.
- NAD + L-Malate => NADH + CO2 + Pyruvate in the cytosol. (S)-malate:NAD+ oxidoreductase (decarboxylating) (EC 1.1.1.38, 1.1.1.39), encoded by ENSB:ln8uOPK8IICKVPL.
- NADP + L-Malate => NADPH + CO2 + Pyruvate in the cytosol. (S)-Malate:NADP+ oxidoreductase(oxaloacetate-decarboxylating) (EC 1.1.1.40), encoded by ENSB:GiHIfhv4mw4Q88r.

Genes: ENSB:dmzhHyA2blq6XFY, ENSB:5YIyiR0XmNq0Q4y, ENSB:ag6PfXxr-dwo52n, ENSB:ln8uOPK8IICKVPL, ENSB:Ni1TGnbMY8rLXjI, ENSB:QTLQ9_Y5ufeuD7L, ENSB:GiHIfhv4mw4Q88r, ENSB:FKqNxxDDsg3_kOg, ENSB:Dfja4dZkGpMK0xx, ENSB:HfqA2B0kaF0xfpq, ENSB:4yYYJOeXSQwGp-l